Pathway: Fatty acid metabolism - Streptomyces prasinus
KEGG pathway spra01212
Organism: Streptomyces prasinus (Prokaryotes > Bacteria > Actinomycetota > Streptomyces)
Genes are placed on KEGG's reference pathway by orthology. The organism may not use every step.
Class: Pathway map

## beta-Oxidation (module M00087, complete in this genome)
1. Palmitoyl-CoA => trans-Hexadec-2-enoyl-CoA. Palmitoyl-CoA + FAD <=> trans-Hexadec-2-enoyl-CoA + FADH2 (R01279, EC 1.3.3.6, 1.3.8.7, 1.3.8.8). Catalysed by acyl-CoA oxidase: CP972_01780, CP972_05115; acyl-CoA dehydrogenase: CP972_07575; long-chain-acyl-CoA dehydrogenase: CP972_13230, CP972_31385.
2. trans-Hexadec-2-enoyl-CoA <=> (S)-3-Hydroxyhexadecanoyl-CoA. (S)-3-Hydroxyhexadecanoyl-CoA <=> trans-Hexadec-2-enoyl-CoA + H2O (R04738, EC 4.2.1.17). Catalysed by enoyl-CoA hydratase: CP972_24760; 3-hydroxyacyl-CoA dehydrogenase / enoyl-CoA hydratase / 3-hydroxybutyryl-CoA epimerase: CP972_30840.
3. (S)-3-Hydroxyhexadecanoyl-CoA <=> 3-Oxopalmitoyl-CoA. (S)-3-Hydroxyhexadecanoyl-CoA + NAD+ <=> 3-Oxopalmitoyl-CoA + NADH + H+ (R04737, EC 1.1.1.35). Catalysed by 3-hydroxyacyl-CoA dehydrogenase / enoyl-CoA hydratase / 3-hydroxybutyryl-CoA epimerase: CP972_30840.
4. 3-Oxopalmitoyl-CoA <=> Tetradecanoyl-CoA + Acetyl-CoA. Tetradecanoyl-CoA + Acetyl-CoA <=> CoA + 3-Oxopalmitoyl-CoA (R03991, EC 2.3.1.16). Catalysed by acetyl-CoA acyltransferase: CP972_27915.
5. Tetradecanoyl-CoA => trans-Tetradec-2-enoyl-CoA. Tetradecanoyl-CoA + FAD <=> trans-Tetradec-2-enoyl-CoA + FADH2 (R03990, EC 1.3.3.6, 1.3.8.7, 1.3.8.8). Catalysed by acyl-CoA oxidase: CP972_01780, CP972_05115; acyl-CoA dehydrogenase: CP972_07575; long-chain-acyl-CoA dehydrogenase: CP972_13230, CP972_31385.
6. trans-Tetradec-2-enoyl-CoA <=> (S)-3-Hydroxytetradecanoyl-CoA. (S)-3-Hydroxytetradecanoyl-CoA <=> trans-Tetradec-2-enoyl-CoA + H2O (R04740, EC 4.2.1.17). Catalysed by enoyl-CoA hydratase: CP972_24760; 3-hydroxyacyl-CoA dehydrogenase / enoyl-CoA hydratase / 3-hydroxybutyryl-CoA epimerase: CP972_30840.
7. (S)-3-Hydroxytetradecanoyl-CoA <=> 3-Oxotetradecanoyl-CoA. (S)-3-Hydroxytetradecanoyl-CoA + NAD+ <=> 3-Oxotetradecanoyl-CoA + NADH (R04739, EC 1.1.1.35). Catalysed by 3-hydroxyacyl-CoA dehydrogenase / enoyl-CoA hydratase / 3-hydroxybutyryl-CoA epimerase: CP972_30840.
8. 3-Oxotetradecanoyl-CoA <=> Lauroyl-CoA + Acetyl-CoA. Lauroyl-CoA + Acetyl-CoA <=> CoA + 3-Oxotetradecanoyl-CoA (R03858, EC 2.3.1.16). Catalysed by acetyl-CoA acyltransferase: CP972_27915.
9. Lauroyl-CoA => 2-trans-Dodecenoyl-CoA. Lauroyl-CoA + FAD <=> 2-trans-Dodecenoyl-CoA + FADH2 (R03857, EC 1.3.3.6, 1.3.8.7, 1.3.8.8). Catalysed by acyl-CoA oxidase: CP972_01780, CP972_05115; acyl-CoA dehydrogenase: CP972_07575; long-chain-acyl-CoA dehydrogenase: CP972_13230, CP972_31385.
10. 2-trans-Dodecenoyl-CoA <=> (S)-3-Hydroxydodecanoyl-CoA. (S)-3-Hydroxydodecanoyl-CoA <=> 2-trans-Dodecenoyl-CoA + H2O (R04170, EC 4.2.1.17). Catalysed by enoyl-CoA hydratase: CP972_24760; 3-hydroxyacyl-CoA dehydrogenase / enoyl-CoA hydratase / 3-hydroxybutyryl-CoA epimerase: CP972_30840.
11. (S)-3-Hydroxydodecanoyl-CoA <=> 3-Oxododecanoyl-CoA. (S)-3-Hydroxydodecanoyl-CoA + NAD+ <=> 3-Oxododecanoyl-CoA + NADH + H+ (R04741, EC 1.1.1.35). Catalysed by 3-hydroxyacyl-CoA dehydrogenase / enoyl-CoA hydratase / 3-hydroxybutyryl-CoA epimerase: CP972_30840.
12. 3-Oxododecanoyl-CoA <=> Decanoyl-CoA + Acetyl-CoA. Decanoyl-CoA + Acetyl-CoA <=> CoA + 3-Oxododecanoyl-CoA (R04742, EC 2.3.1.16). Catalysed by acetyl-CoA acyltransferase: CP972_27915.
13. Decanoyl-CoA => trans-Dec-2-enoyl-CoA. Decanoyl-CoA + FAD <=> trans-Dec-2-enoyl-CoA + FADH2 (R04754, EC 1.3.3.6, 1.3.8.7, 1.3.8.8). Catalysed by acyl-CoA oxidase: CP972_01780, CP972_05115; acyl-CoA dehydrogenase: CP972_07575; long-chain-acyl-CoA dehydrogenase: CP972_13230, CP972_31385.
14. trans-Dec-2-enoyl-CoA <=> (S)-Hydroxydecanoyl-CoA. (S)-Hydroxydecanoyl-CoA <=> trans-Dec-2-enoyl-CoA + H2O (R04744, EC 4.2.1.17). Catalysed by enoyl-CoA hydratase: CP972_24760; 3-hydroxyacyl-CoA dehydrogenase / enoyl-CoA hydratase / 3-hydroxybutyryl-CoA epimerase: CP972_30840.
15. (S)-Hydroxydecanoyl-CoA <=> 3-Oxodecanoyl-CoA. Reaction R04743. No gene is listed for this step.
16. 3-Oxodecanoyl-CoA <=> Octanoyl-CoA + Acetyl-CoA. Octanoyl-CoA + Acetyl-CoA <=> CoA + 3-Oxodecanoyl-CoA (R03778, EC 2.3.1.16). Catalysed by acetyl-CoA acyltransferase: CP972_27915.
17. Octanoyl-CoA => trans-Oct-2-enoyl-CoA. Octanoyl-CoA + FAD <=> trans-Oct-2-enoyl-CoA + FADH2 (R03777, EC 1.3.3.6, 1.3.8.7, 1.3.8.8). Catalysed by acyl-CoA oxidase: CP972_01780, CP972_05115; acyl-CoA dehydrogenase: CP972_07575; long-chain-acyl-CoA dehydrogenase: CP972_13230, CP972_31385.
18. trans-Oct-2-enoyl-CoA <=> (S)-3-Hydroxyoctanoyl-CoA. (S)-3-Hydroxyoctanoyl-CoA <=> trans-Oct-2-enoyl-CoA + H2O (R04746, EC 4.2.1.17). Catalysed by enoyl-CoA hydratase: CP972_24760; 3-hydroxyacyl-CoA dehydrogenase / enoyl-CoA hydratase / 3-hydroxybutyryl-CoA epimerase: CP972_30840.
19. (S)-3-Hydroxyoctanoyl-CoA <=> 3-Oxooctanoyl-CoA. (S)-3-Hydroxyoctanoyl-CoA + NAD+ <=> 3-Oxooctanoyl-CoA + NADH + H+ (R04745, EC 1.1.1.35). Catalysed by 3-hydroxyacyl-CoA dehydrogenase / enoyl-CoA hydratase / 3-hydroxybutyryl-CoA epimerase: CP972_30840.
20. 3-Oxooctanoyl-CoA <=> Hexanoyl-CoA + Acetyl-CoA. Hexanoyl-CoA + Acetyl-CoA <=> CoA + 3-Oxooctanoyl-CoA (R04747, EC 2.3.1.16). Catalysed by acetyl-CoA acyltransferase: CP972_27915.
21. Hexanoyl-CoA => trans-Hex-2-enoyl-CoA. Hexanoyl-CoA + FAD <=> trans-Hex-2-enoyl-CoA + FADH2 (R04751, EC 1.3.3.6, 1.3.8.7, 1.3.8.8). Catalysed by acyl-CoA oxidase: CP972_01780, CP972_05115; acyl-CoA dehydrogenase: CP972_07575; long-chain-acyl-CoA dehydrogenase: CP972_13230, CP972_31385.
22. trans-Hex-2-enoyl-CoA <=> (S)-Hydroxyhexanoyl-CoA. (S)-Hydroxyhexanoyl-CoA <=> trans-Hex-2-enoyl-CoA + H2O (R04749, EC 4.2.1.17). Catalysed by enoyl-CoA hydratase: CP972_24760; 3-hydroxyacyl-CoA dehydrogenase / enoyl-CoA hydratase / 3-hydroxybutyryl-CoA epimerase: CP972_30840.
23. (S)-Hydroxyhexanoyl-CoA <=> 3-Oxohexanoyl-CoA. (S)-Hydroxyhexanoyl-CoA + NAD+ <=> 3-Oxohexanoyl-CoA + NADH + H+ (R04748, EC 1.1.1.35). Catalysed by 3-hydroxyacyl-CoA dehydrogenase / enoyl-CoA hydratase / 3-hydroxybutyryl-CoA epimerase: CP972_30840.
24. 3-Oxohexanoyl-CoA <=> Butanoyl-CoA + Acetyl-CoA. Acetyl-CoA + Butanoyl-CoA <=> CoA + 3-Oxohexanoyl-CoA (R01177, EC 2.3.1.16, 2.3.1.9). Catalysed by acetyl-CoA C-acetyltransferase: CP972_14740, CP972_20715, CP972_24530, CP972_30835, CP972_31390, CP972_32380; acetyl-CoA acyltransferase: CP972_27915.
25. Butanoyl-CoA <=> Crotonoyl-CoA. Butanoyl-CoA + FAD <=> FADH2 + Crotonoyl-CoA (R01175, EC 1.3.3.6, 1.3.8.7). Catalysed by acyl-CoA oxidase: CP972_01780, CP972_05115; acyl-CoA dehydrogenase: CP972_07575.
26. Crotonoyl-CoA <=> (S)-3-Hydroxybutanoyl-CoA. (S)-3-Hydroxybutanoyl-CoA <=> Crotonoyl-CoA + H2O (R03026, EC 4.2.1.17). Catalysed by enoyl-CoA hydratase: CP972_24760; 3-hydroxyacyl-CoA dehydrogenase / enoyl-CoA hydratase / 3-hydroxybutyryl-CoA epimerase: CP972_30840.
27. (S)-3-Hydroxybutanoyl-CoA <=> Acetoacetyl-CoA. (S)-3-Hydroxybutanoyl-CoA + NAD+ <=> Acetoacetyl-CoA + NADH + H+ (R01975, EC 1.1.1.35). Catalysed by 3-hydroxyacyl-CoA dehydrogenase / enoyl-CoA hydratase / 3-hydroxybutyryl-CoA epimerase: CP972_30840.
28. Acetoacetyl-CoA <=> Acetyl-CoA. 2 Acetyl-CoA <=> CoA + Acetoacetyl-CoA (R00238, EC 2.3.1.16, 2.3.1.9). Catalysed by acetyl-CoA C-acetyltransferase: CP972_14740, CP972_20715, CP972_24530, CP972_30835, CP972_31390, CP972_32380; acetyl-CoA acyltransferase: CP972_27915.

## Fatty acid biosynthesis, initiation (module M00082, partly present)
1. Acetyl-CoA => Malonyl-CoA. ATP + Acetyl-CoA + HCO3- <=> ADP + Orthophosphate + Malonyl-CoA (R00742, EC 6.4.1.2). Catalysed by acetyl-CoA/propionyl-CoA/long-chain acyl-CoA carboxylase, biotin carboxylase, biotin carboxyl carrier protein: CP972_22440.
2. Malonyl-CoA => Malonyl-[acyl-carrier protein]. Malonyl-CoA + Acyl-carrier protein <=> CoA + Malonyl-[acyl-carrier protein] (R01626, EC 2.3.1.39). Catalysed by [acyl-carrier-protein] S-malonyltransferase: CP972_11225.
3. From the substrate of step 1: Acetyl-CoA => Acetyl-[acyl-carrier protein]. Reaction R01624. No gene is listed for this step.
4. Acetyl-[acyl-carrier protein] + Malonyl-[acyl-carrier protein] => Acetoacetyl-[acp]. Acetyl-[acyl-carrier protein] + Malonyl-[acyl-carrier protein] <=> Acetoacetyl-[acp] + CO2 + Acyl-carrier protein (R04355, EC 2.3.1.179). Catalysed by 3-oxoacyl-[acyl-carrier-protein] synthase II: fabF (CP972_11240).
Alternative to steps 3-4: Acetyl-CoA + Malonyl-[acyl-carrier protein] => Acetoacetyl-[acp]. Acetyl-CoA + Malonyl-[acyl-carrier protein] <=> Acetoacetyl-[acp] + CoA + CO2 (R10707, EC 2.3.1.180). Catalysed by 3-oxoacyl-[acyl-carrier-protein] synthase III: CP972_11110, CP972_11230, CP972_30040.

## Further reactions
Acetoacetyl-[acp] => (3R)-3-Hydroxybutanoyl-[acyl-carrier protein]. (3R)-3-Hydroxybutanoyl-[acyl-carrier protein] + NADP+ <=> Acetoacetyl-[acp] + NADPH + H+ (R04533, EC 1.1.1.100). Catalysed by 3-oxoacyl-[acyl-carrier protein] reductase: CP972_00435, CP972_05610, CP972_05810, fabG (CP972_08115), CP972_08265, CP972_20710, CP972_22715, CP972_28085, CP972_29170.
Butyryl-[acp] + Malonyl-[acyl-carrier protein] => 3-Oxohexanoyl-[acp]. Butyryl-[acp] + Malonyl-[acyl-carrier protein] <=> 3-Oxohexanoyl-[acp] + CO2 + Acyl-carrier protein (R04952, EC 2.3.1.179). Catalysed by 3-oxoacyl-[acyl-carrier-protein] synthase II: fabF.
3-Oxohexanoyl-[acp] => (3R)-3-Hydroxyhexanoyl-[acyl-carrier protein]. (3R)-3-Hydroxyhexanoyl-[acyl-carrier protein] + NADP+ <=> 3-Oxohexanoyl-[acp] + NADPH + H+ (R04953, EC 1.1.1.100). Catalysed by 3-oxoacyl-[acyl-carrier protein] reductase: CP972_00435, CP972_05610, CP972_05810, fabG, CP972_08265, CP972_20710, CP972_22715, CP972_28085, CP972_29170.
Hexanoyl-[acp] + Malonyl-[acyl-carrier protein] => 3-Oxooctanoyl-[acp]. Hexanoyl-[acp] + Malonyl-[acyl-carrier protein] <=> 3-Oxooctanoyl-[acp] + CO2 + Acyl-carrier protein (R04957, EC 2.3.1.179). Catalysed by 3-oxoacyl-[acyl-carrier-protein] synthase II: fabF.
3-Oxooctanoyl-[acp] => (3R)-3-Hydroxyoctanoyl-[acyl-carrier protein]. (3R)-3-Hydroxyoctanoyl-[acyl-carrier protein] + NADP+ <=> 3-Oxooctanoyl-[acp] + NADPH + H+ (R04536, EC 1.1.1.100). Catalysed by 3-oxoacyl-[acyl-carrier protein] reductase: CP972_00435, CP972_05610, CP972_05810, fabG, CP972_08265, CP972_20710, CP972_22715, CP972_28085, CP972_29170.
Octanoyl-[acp] + Malonyl-[acyl-carrier protein] => 3-Oxodecanoyl-[acp]. Octanoyl-[acp] + Malonyl-[acyl-carrier protein] <=> 3-Oxodecanoyl-[acp] + CO2 + Acyl-carrier protein (R04960, EC 2.3.1.179). Catalysed by 3-oxoacyl-[acyl-carrier-protein] synthase II: fabF.
3-Oxodecanoyl-[acp] => (3R)-3-Hydroxydecanoyl-[acyl-carrier protein]. (3R)-3-Hydroxydecanoyl-[acyl-carrier protein] + NADP+ <=> 3-Oxodecanoyl-[acp] + NADPH (R04534, EC 1.1.1.100). Catalysed by 3-oxoacyl-[acyl-carrier protein] reductase: CP972_00435, CP972_05610, CP972_05810, fabG, CP972_08265, CP972_20710, CP972_22715, CP972_28085, CP972_29170.
Decanoyl-[acp] + Malonyl-[acyl-carrier protein] => 3-Oxododecanoyl-[acp]. Decanoyl-[acp] + Malonyl-[acyl-carrier protein] <=> 3-Oxododecanoyl-[acp] + CO2 + Acyl-carrier protein (R04963, EC 2.3.1.179). Catalysed by 3-oxoacyl-[acyl-carrier-protein] synthase II: fabF.
3-Oxododecanoyl-[acp] => (3R)-3-Hydroxydodecanoyl-[acyl-carrier protein]. (3R)-3-Hydroxydodecanoyl-[acyl-carrier protein] + NADP+ <=> 3-Oxododecanoyl-[acp] + NADPH + H+ (R04964, EC 1.1.1.100). Catalysed by 3-oxoacyl-[acyl-carrier protein] reductase: CP972_00435, CP972_05610, CP972_05810, fabG, CP972_08265, CP972_20710, CP972_22715, CP972_28085, CP972_29170.
Dodecanoyl-[acyl-carrier protein] + Malonyl-[acyl-carrier protein] => 3-Oxotetradecanoyl-[acp]. Dodecanoyl-[acyl-carrier protein] + Malonyl-[acyl-carrier protein] <=> 3-Oxotetradecanoyl-[acp] + CO2 + Acyl-carrier protein (R04726, EC 2.3.1.179). Catalysed by 3-oxoacyl-[acyl-carrier-protein] synthase II: fabF.
3-Oxotetradecanoyl-[acp] => (3R)-3-Hydroxytetradecanoyl-[acyl-carrier protein]. (3R)-3-Hydroxytetradecanoyl-[acyl-carrier protein] + NADP+ <=> 3-Oxotetradecanoyl-[acp] + NADPH + H+ (R04566, EC 1.1.1.100). Catalysed by 3-oxoacyl-[acyl-carrier protein] reductase: CP972_00435, CP972_05610, CP972_05810, fabG, CP972_08265, CP972_20710, CP972_22715, CP972_28085, CP972_29170.
Tetradecanoyl-[acp] + Malonyl-[acyl-carrier protein] => 3-Oxohexadecanoyl-[acp]. Tetradecanoyl-[acp] + Malonyl-[acyl-carrier protein] <=> 3-Oxohexadecanoyl-[acp] + CO2 + Acyl-carrier protein (R04968, EC 2.3.1.179). Catalysed by 3-oxoacyl-[acyl-carrier-protein] synthase II: fabF.
3-Oxohexadecanoyl-[acp] => (3R)-3-Hydroxypalmitoyl-[acyl-carrier protein]. (3R)-3-Hydroxypalmitoyl-[acyl-carrier protein] + NADP+ <=> 3-Oxohexadecanoyl-[acp] + NADPH + H+ (R04543, EC 1.1.1.100). Catalysed by 3-oxoacyl-[acyl-carrier protein] reductase: CP972_00435, CP972_05610, CP972_05810, fabG, CP972_08265, CP972_20710, CP972_22715, CP972_28085, CP972_29170.
(6Z,9Z,12Z,15Z,18Z,21Z)-Tetracosahexaenoyl-CoA => (2E,6Z,9Z,12Z,15Z,18Z,21Z)-Tetracosaheptaenoyl-CoA. (6Z,9Z,12Z,15Z,18Z,21Z)-Tetracosahexaenoyl-CoA + Oxygen <=> (2E,6Z,9Z,12Z,15Z,18Z,21Z)-Tetracosaheptaenoyl-CoA + Hydrogen peroxide (R07934, EC 1.3.3.6). Catalysed by acyl-CoA oxidase: CP972_01780, CP972_05115.
(6Z,9Z,12Z,15Z,18Z)-Tetracosapentaenoyl-CoA => (2E,6Z,9Z,12Z,15Z,18Z)-Tetracosahexaenoyl-CoA. (6Z,9Z,12Z,15Z,18Z)-Tetracosapentaenoyl-CoA + Oxygen <=> (2E,6Z,9Z,12Z,15Z,18Z)-Tetracosahexaenoyl-CoA + Hydrogen peroxide (R07950, EC 1.3.3.6). Catalysed by acyl-CoA oxidase: CP972_01780, CP972_05115.
Hexadecanoic acid => Palmitoyl-CoA. ATP + Hexadecanoic acid + CoA <=> AMP + Palmitoyl-CoA + Diphosphate (R01280, EC 6.2.1.3). Catalysed by long-chain-fatty-acid---CoA ligase: CP972_01435, CP972_02925, CP972_09795, CP972_12145, CP972_12970, CP972_20720, CP972_30005.
Hexadecanoyl-[acp] => 3-Oxostearoyl-[acp]. Hexadecanoyl-[acp] + Malonyl-[acyl-carrier protein] <=> 3-Oxostearoyl-[acp] + Acyl-carrier protein + CO2 (R07762, EC 2.3.1.179). Catalysed by 3-oxoacyl-[acyl-carrier-protein] synthase II: fabF.
3-Oxostearoyl-[acp] => (3R)-3-Hydroxyoctadecanoyl-[acyl-carrier protein]. 3-Oxostearoyl-[acp] + NADPH + H+ <=> (3R)-3-Hydroxyoctadecanoyl-[acyl-carrier protein] + NADP+ (R07763, EC 1.1.1.100). Catalysed by 3-oxoacyl-[acyl-carrier protein] reductase: CP972_00435, CP972_05610, CP972_05810, fabG, CP972_08265, CP972_20710, CP972_22715, CP972_28085, CP972_29170.
Links Octadecanoyl-[acyl-carrier protein] and Oleoyl-[acyl-carrier protein]. Octadecanoyl-[acyl-carrier protein] + 2 Reduced ferredoxin + Oxygen + 2 H+ <=> Oleoyl-[acyl-carrier protein] + 2 Oxidized ferredoxin + 2 H2O (R03370, EC 1.14.19.2). Catalysed by acyl-[acyl-carrier protein] desaturase: CP972_30795.
Links Stearoyl-CoA and Oleoyl-CoA. Stearoyl-CoA + 2 Ferrocytochrome b5 + Oxygen + 2 H+ <=> Oleoyl-CoA + 2 Ferricytochrome b5 + 2 H2O (R02222, EC 1.14.19.1). Catalysed by stearoyl-CoA desaturase (Delta-9 desaturase): CP972_14985.
Links Stearoyl-CoA and Oleoyl-CoA. Stearoyl-CoA + NADPH + H+ + Oxygen <=> Oleoyl-CoA + NADP+ + 2 H2O (R12048, EC 1.14.19.-). Catalysed by NADPH-dependent stearoyl-CoA 9-desaturase: CP972_01755; stearoyl-CoA 9-desaturase NADPH oxidoreductase: CP972_01760.

## Modules complete in this genome
beta-Oxidation, acyl-CoA synthesis (M00086)
beta-Oxidation (M00087)
